1631871.0 (lanl/friendlyNets): Glycine, serine and threonine metabolism
Organism: Weissella thailandensis
16 reactions and 17 genes.
The model file names no subsystems; reactions are grouped by the subsystem or pathway that their identifiers have in BiGG, VMH, KEGG or MetaCyc, so a group may be only a fragment of its pathway.

reaction | equation | compartment | EC | gene rule | PMID
rxn00337_c0: ATP:L-aspartate 4-phosphotransferase | ATP + L-Aspartate <-> 4-Phospho-L-aspartate + ADP | cytosol | 2.7.2.4 | WP_075269334.1 | -
rxn01643_c0: L-Aspartate-4-semialdehyde:NADP+ oxidoreductase (phosphorylating) | NADPH + H+ + 4-Phospho-L-aspartate -> NADP + Phosphate + L-Aspartate4-semialdehyde | cytosol | 1.2.1.11 | WP_075269342.1 | -
rxn01301_c0: L-Homoserine:NAD+ oxidoreductase | L-Homoserine + NAD <-> NADH + H+ + L-Aspartate4-semialdehyde | cytosol | 1.1.1.3 | WP_075268963.1 or WP_075270553.1 | -
rxn01302_c0: L-Homoserine:NADP+ oxidoreductase | NADP + L-Homoserine <-> NADPH + H+ + L-Aspartate4-semialdehyde | cytosol | 1.1.1.3 | WP_075268963.1 or WP_075270553.1 | -
rxn00692_c0: 5,10-Methylenetetrahydrofolate:glycine hydroxymethyltransferase | 5-10-Methylenetetrahydrofolate + H2O + Glycine <-> L-Serine + Tetrahydrofolate | cytosol | 2.1.2.1 | WP_075270366.1 | -
rxn01964_c0: L-serine hydro-lyase [adding 1-C-(indol-3-yl)glycerol 3-phosphate; L-tryptophan and glyceraldehyde-3-phosphate-forming] | L-Serine + Indoleglycerol phosphate -> H2O + L-Tryptophan + Glyceraldehyde3-phosphate | cytosol | 4.2.1.20 | WP_075270226.1 | -
rxn15167_c0: L-serine hydro-lyase (adding homocysteine; L-cystathionine-forming) | L-Serine + Homocysteine -> H2O + (2R)-2-azaniumyl-4-{[(2R)-2-azaniumyl-2-carboxylatoethyl]sulfanyl}butanoate | cytosol | 4.2.1.22 | - | -
rxn01013_c0: D-Glycerate:NADP+ 2-oxidoreductase | NADP + Glycerate <-> Hydroxypyruvate + NADPH + H+ | cytosol | 1.1.1.79, 1.1.1.81 | WP_075270533.1 | -
rxn01011_c0: D-Glycerate:NAD+ 2-oxidoreductase | NAD + Glycerate <-> NADH + H+ + Hydroxypyruvate | cytosol | 1.1.1.26, 1.1.1.29, 1.1.1.81 | WP_075270533.1 | -
rxn01300_c0: ATP:L-homoserine O-phosphotransferase | ATP + L-Homoserine -> O-Phospho-L-homoserine + ADP + H+ | cytosol | 2.7.1.39 | WP_075268961.1 | -
rxn01069_c0: O-phospho-L-homoserine phosphate-lyase (adding water;L-threonine-forming) | H2O + O-Phospho-L-homoserine -> Phosphate + L-Threonine | cytosol | 4.2.3.1, 4.2.99.2 | WP_075268962.1 | -
rxn00420_c0: O-phospho-L-serine phosphohydrolase | phosphoserine + H2O -> Phosphate + L-Serine | cytosol | 3.1.3.3 | WP_075269100.1 | -
rxn01101_c0: 3-Phospho-D-glycerate:NAD+ 2-oxidoreductase | NAD + 3-Phosphoglycerate <-> 3-Phosphonooxypyruvate + NADH + H+ | cytosol | 1.1.1.95 | WP_207649837.1 or WP_075269275.1 or WP_075269539.1 | -
rxn00742_c0: L-cystathionine cysteine-lyase (deaminating; 2-oxobutanoate-forming) | H2O + Cystathionine -> NH3 + L-Cysteine + 2-Oxobutyrate | cytosol | 4.4.1.1 | WP_075268914.1 | -
rxn10770_c0: choline dehydrogenase | NAD + Choline <-> Betaine aldehyde + NADH + H+ | cytosol | 1.1.1.1 | WP_075269059.1 or WP_075270379.1 or WP_075270148.1 | -
rxn00599_c0: Succinyl-CoA:glycine C-succinyl-transferase(decarboxylating) | Succinyl-CoA + Glycine + H+ -> CoA + CO2 + 5-Aminolevulinate | cytosol | 2.3.1.37 | - | -